AGORA 1.03 Bacillus infantis NRRL B-14911: NAD metabolism
Organism: Bacillus infantis NRRL B-14911
18 reactions and 18 genes.

1. L-aspartate oxidase, EC 1.4.3.16, 1.4.3.2
   L-aspartate(1-) + H2O + O2 => Hydrogen peroxide + Ammonium + Oxaloacetate  (cytosol)
   Genes: g.210869.CDS.3873

2. L-aspartate oxidase, EC 1.5.99
   L-aspartate(1-) + Fumarate => H+ + Iminoaspartate + Succinate  (cytosol)

3. quinolinate synthase, EC 2.5.1.72
   Dihydroxyacetone phosphate + Iminoaspartate => 2 H2O + phosphate + quinolinate(2-)  (cytosol)
   Genes: g.210869.CDS.3376

4. Nicotinate-Nucleotide Diphosphorylase (Carboxylating), EC 2.4.2.19
   2 H+ + 5-Phospho-alpha-D-ribose 1-diphosphate + quinolinate(2-) => CO2 + Nicotinate D-ribonucleotide + Diphosphate  (cytosol)
   Genes: g.210869.CDS.3256 or g.210869.CDS.3582

5. Nicotinate-Nucleotide Adenylyltransferase, EC 2.7.7.1, 2.7.7.18
   ATP + H+ + Nicotinate D-ribonucleotide => Deamino-NAD+ + Diphosphate  (cytosol)
   Genes: g.210869.CDS.3131 or g.210869.CDS.3131

6. NAD synthase (nh3), EC 6.3.1.5, 6.3.5.1
   ATP + Deamino-NAD+ + Ammonium => AMP + H+ + NAD+ + Diphosphate  (cytosol)
   Genes: g.210869.CDS.2820

7. NAD Synthase (Glutamine-Hydrolysing), EC 6.3.5.1
   ATP + Deamino-NAD+ + L-glutamine + H2O => AMP + L-glutamate(1-) + H+ + NAD+ + Diphosphate  (cytosol)

8. Nicotinate-nucleotide dimethylbenzimidazole phosphoribosyltransferase, EC 2.4.2.21
   5,6-Dimethylbenzimidazole + Nicotinate D-ribonucleotide => N1-(5-Phospho-alpha-D-ribosyl)-5,6-dimethylbenzimidazole + H+ + Nicotinate  (cytosol)
   Genes: unknown gene

9. NAPRTase, EC 2.4.2.11
   H+ + Nicotinate + 5-Phospho-alpha-D-ribose 1-diphosphate => Nicotinate D-ribonucleotide + Diphosphate  (cytosol)
   Genes: g.210869.CDS.2074 or g.210869.CDS.4265

10. Nicotinate D-Ribonucleotide Phosphohydrolase, EC 3.1.3.-, 3.1.3.5
   H2O + Nicotinate D-ribonucleotide => Nicotinate D-ribonucleoside + phosphate  (cytosol)
   Genes: g.210869.CDS.4563

11. nucleotide phosphatase, EC 2.4.2.1
   H+ + Nicotinate + alpha-D-Ribose 1-phosphate <=> Nicotinate D-ribonucleoside + phosphate  (cytosol)
   Genes: g.210869.CDS.3184 or g.210869.CDS.3768 or g.210869.CDS.5071

12. L-aspartate oxidase, EC 1.4.3.16
   L-aspartate(1-) + O2 => Hydrogen peroxide + H+ + Iminoaspartate  (cytosol)
   Genes: g.210869.CDS.3873

13. NAD Kinase, EC 2.7.1.23
   ATP + NAD+ => ADP + H+ + NADP+  (cytosol)
   Genes: g.210869.CDS.4737 or g.210869.CDS.1600

14. NAD kinase (dTTP), EC 2.7.1.23
   dTTP + NAD+ => dTDP + H+ + NADP+  (cytosol)
   Genes: g.210869.CDS.4737 or g.210869.CDS.1600

15. nicotinamide-nucleotide adenylyltransferase, EC 2.7.7.1, 2.7.7.18
   ATP + H+ + NMN => NAD+ + Diphosphate  (cytosol)
   Genes: g.210869.CDS.3758 or g.210869.CDS.3131

16. NMN phosphatase
   ADP + H+ + NMN => ATP + N-Ribosylnicotinamide  (cytosol)
   Genes: g.210869.CDS.3758 or g.210869.CDS.2436

17. Purine-Nucleoside Phosphorylase, EC 2.4.2, 2.4.2.1
   phosphate + N-Ribosylnicotinamide <=> H+ + Nicotinamide + alpha-D-Ribose 1-phosphate  (cytosol)
   Genes: g.210869.CDS.5071 or g.210869.CDS.3184 or g.210869.CDS.3768

18. nicotinamidase, EC 3.5.1.19
   H2O + Nicotinamide => Nicotinate + Ammonium  (cytosol)
   Genes: g.210869.CDS.51 or g.210869.CDS.2165